One subsystem of Achromobacter_insuavis_AXX-A_fna_assembly_RAST_fbamodel_SEED_model (opencobra/COBRA.papers), a genome-scale metabolic model of Achromobacter insuavis: 21 reactions and 18 genes.
The model file names no subsystems; reactions are grouped by the subsystem or pathway that their identifiers have in BiGG, VMH, KEGG or MetaCyc, so a group may be only a fragment of its pathway.

1. Uroporphyrinogen I carboxy-lyase, EC 4.1.1.37
   4 H+ + UroporphyrinogenI -> 4 CO2 + CoproporphyrinogenI  (cytosol_0)
   Genes: Achromobacter_insuavis_AXX-A.fna_assembly.RAST.CDS.2535

2. 5 aminolevulinate hydro lyase adding 5 aminolevulinate and cyclizing porphobilinogen forming, EC 4.2.1.24
   2 5-Aminolevulinate -> 2 H2O + H+ + Porphobilinogen  (cytosol_0)
   Genes: Achromobacter_insuavis_AXX-A.fna_assembly.RAST.CDS.1971

3. porphobilinogen 4 2 carboxyethyl 3 carboxymethylpyrrol 2 ylmethyltransferase hydrolysing, EC 2.5.1.61, 4.3.1.8
   H2O + 4 Porphobilinogen -> 4 NH3 + Hydroxymethylbilane  (cytosol_0)
   Genes: Achromobacter_insuavis_AXX-A.fna_assembly.RAST.CDS.3815

4. Hydroxymethylbilane hydro-lyase(cyclizing), EC 4.2.1.75
   Hydroxymethylbilane <-> H2O + UroporphyrinogenIII  (cytosol_0)
   Genes: Achromobacter_insuavis_AXX-A.fna_assembly.RAST.CDS.3816

5. Uroporphyrinogen-III carboxy-lyase, EC 4.1.1.37
   4 H+ + UroporphyrinogenIII -> 4 CO2 + CoproporphyrinogenIII  (cytosol_0)
   Genes: Achromobacter_insuavis_AXX-A.fna_assembly.RAST.CDS.2535

6. coproporphyrinogen III S adenosyl L methionine oxidoreductasedecarboxylating, EC 1.3.98.3, 1.3.99.22
   2 S-Adenosyl-L-methionine + CoproporphyrinogenIII -> 2 CO2 + 2 L-Methionine + ProtoporphyrinogenIX + 2 5'-Deoxyadenosine  (cytosol_0)
   Genes: Achromobacter_insuavis_AXX-A.fna_assembly.RAST.CDS.4126

7. Coproporphyrinogen:oxygen oxidoreductase(decarboxylating), EC 1.3.3.3
   O2 + 2 H+ + CoproporphyrinogenIII -> 2 H2O + 2 CO2 + ProtoporphyrinogenIX  (cytosol_0)
   Genes: Achromobacter_insuavis_AXX-A.fna_assembly.RAST.CDS.3986

8. (S)-4-Amino-5-oxopentanoate 4,5-aminomutase, EC 5.4.3.8
   5-Aminolevulinate <-> L-Glutamate1-semialdehyde  (cytosol_0)
   Genes: Achromobacter_insuavis_AXX-A.fna_assembly.RAST.CDS.2733 or Achromobacter_insuavis_AXX-A.fna_assembly.RAST.CDS.1907 or Achromobacter_insuavis_AXX-A.fna_assembly.RAST.CDS.1908

9. L glutamate semialdehyde NADP plus oxidoreductaseL glutamyl tRNAGlu forming, EC 1.2.1.70
   NADPH + H+ + L-Glutamyl-tRNA-Glu <-> NADP + L-Glutamate1-semialdehyde + tRNA-Glu  (cytosol_0)
   Genes: Achromobacter_insuavis_AXX-A.fna_assembly.RAST.CDS.1641

10. L-Glutamate:tRNA(Glu) ligase (AMP-forming), EC 6.1.1.17, 6.1.1.24
   ATP + L-Glutamate + tRNA-Glu -> PPi + AMP + H+ + L-Glutamyl-tRNA-Glu  (cytosol_0)
   Genes: Achromobacter_insuavis_AXX-A.fna_assembly.RAST.CDS.2785 or Achromobacter_insuavis_AXX-A.fna_assembly.RAST.CDS.2184

11. ATP:cobinamide Cobeta-adenosyltransferase, EC 2.5.1.17
   ATP + H+ + Cobinamide -> Triphosphate + Adenosyl cobinamide  (cytosol_0)
   Genes: Achromobacter_insuavis_AXX-A.fna_assembly.RAST.CDS.1869 or Achromobacter_insuavis_AXX-A.fna_assembly.RAST.CDS.1869

12. Adenosyl cobinamide kinase, EC 2.7.1.156
   ATP + Adenosyl cobinamide -> H+ + ADP + Adenosyl cobinamide phosphate  (cytosol_0)
   Genes: unknown gene

13. Adenosyl cobinamide phosphate guanyltransferase, EC 2.7.7.62
   Adenosyl cobinamide phosphate + GTP -> H+ + Adenosylcobinamide-GDP + PPi  (cytosol_0)
   Genes: unknown gene

14. Adenosylcobalamin 5'-phosphate synthase, EC 2.7.8.26
   alpha-Ribazole + Adenosylcobinamide-GDP -> Calomide + GMP + H+  (cytosol_0)
   Genes: unknown gene

15. S-Adenosyl-L-methionine:uroporphyrin-III C-methyltransferase, EC 4.99.1.4
   2 H+ + Siroheme <-> Sirohydrochlorin + Fe2+  (cytosol_0)
   Genes: Achromobacter_insuavis_AXX-A.fna_assembly.RAST.CDS.838

16. protoheme ferro lyase protoporphyrin forming, EC 4.99.1.1
   Protoporphyrin + Fe2+ <-> Heme + 2 H+  (cytosol_0)
   Genes: Achromobacter_insuavis_AXX-A.fna_assembly.RAST.CDS.3246

17. protoheme IX farnesyltransferase, EC 2.5.1.-
   H2O + Heme + Farnesyldiphosphate -> PPi + H+ + hemeO  (cytosol_0)
   Genes: Achromobacter_insuavis_AXX-A.fna_assembly.RAST.CDS.2372

18. Fe(II):oxygen oxidoreductase, EC 1.16.3.1
   O2 + 4 H+ + 4 Fe2+ -> 2 H2O + 4 fe3  (cytosol_0)
   Genes: Achromobacter_insuavis_AXX-A.fna_assembly.RAST.CDS.5367 or Achromobacter_insuavis_AXX-A.fna_assembly.RAST.CDS.4882

19. Nicotinate nucleotide dimethylbenzimidazole phospho D ribosyltransferase, EC 2.4.2.21
   Dimethylbenzimidazole + Nicotinate ribonucleotide -> Niacin + alpha-Ribazole 5'-phosphate + H+  (cytosol_0)
   Genes: unknown gene

20. alpha-ribazole 5-phosphate phosphatase, EC 3.1.3.73
   H2O + alpha-Ribazole 5'-phosphate -> Phosphate + alpha-Ribazole  (cytosol_0)
   Genes: unknown gene

21. S-Adenosyl-L-methionine:uroporphyrin-III C-methyltransferase, EC 1.3.1.76
   Precorrin 2 + NAD -> NADH + Sirohydrochlorin + 2 H+  (cytosol_0)
   Genes: unknown gene

Subsystem: Porphyrin and chlorophyll metabolism